Nitrotoluene degradation in Clostridium tertium (metagenomic species pangenome msp_1046)
Subsystem of Gut microbiome atlas model msp_1046, a genome-scale metabolic model of Clostridium tertium (metagenomic species pangenome msp_1046). It holds 3 reactions.
The model file names no subsystems; reactions are grouped by the subsystem or pathway that their identifiers have in BiGG, VMH, KEGG or MetaCyc, so a group may be only a fragment of its pathway.

reaction | equation | compartment | EC | gene rule | PMID
rxn07804 | 2 NADPH + 2 H+ + Trinitrotoluene -> H2O + 2 NADP + 4-Hydroxylamino-2,6-dinitrotoluene | cytosol | 1.-.-.- | - | -
rxn07807 | 2 NADH + 2 H+ + Trinitrotoluene -> H2O + 2 NAD + 4-Hydroxylamino-2,6-dinitrotoluene | cytosol | 1.-.-.- | - | -
rxn07832 | 2 NADH + 2 H+ + Trinitrotoluene <-> H2O + 2 NAD + 2-Hydroxylamino-4,6-dinitrotoluene | cytosol | 1.-.-.- | - | -